Model Exported from COBRA Toolbox (hongzhonglu/yeast_GEM_multi_omics_analysis): Sphingoglycolipid metabolism
Organism: Saccharomyces cerevisiae S288C
84 reactions and 6 genes.

1. inositolphosphotransferase (PI (1-16:0, 2-16:1) MIPC-A (C24))
   mannosylinositol phosphorylceramide A (C24) + 1-phosphatidyl-1D-myo-inositol (1-16:0, 2-16:1) => inositol phosphomannosylinositol phosphoceramide A (C24) + diglyceride (1-16:0, 2-16:1)  (cytoplasm)
   Genes: IPT1 [YDR072C]

2. inositolphosphotransferase (PI (1-16:1, 2-16:1) MIPC-A (C24))
   mannosylinositol phosphorylceramide A (C24) + 1-phosphatidyl-1D-myo-inositol (1-16:1, 2-16:1) => inositol phosphomannosylinositol phosphoceramide A (C24) + diglyceride (1-16:1, 2-16:1)  (cytoplasm)
   Genes: IPT1 [YDR072C]

3. inositolphosphotransferase (PI (1-18:0, 2-16:1) MIPC-A (C24))
   mannosylinositol phosphorylceramide A (C24) + 1-phosphatidyl-1D-myo-inositol (1-18:0, 2-16:1) => inositol phosphomannosylinositol phosphoceramide A (C24) + diglyceride (1-18:0, 2-16:1)  (cytoplasm)
   Genes: IPT1 [YDR072C]

4. inositolphosphotransferase (PI (1-18:1, 2-16:1) MIPC-A (C24))
   mannosylinositol phosphorylceramide A (C24) + 1-phosphatidyl-1D-myo-inositol (1-18:1, 2-16:1) => inositol phosphomannosylinositol phosphoceramide A (C24) + diglyceride (1-18:1, 2-16:1)  (cytoplasm)
   Genes: IPT1 [YDR072C]

5. inositolphosphotransferase (PI (1-16:0, 2-18:1) MIPC-A (C24))
   mannosylinositol phosphorylceramide A (C24) + 1-phosphatidyl-1D-myo-inositol (1-16:0, 2-18:1) => inositol phosphomannosylinositol phosphoceramide A (C24) + diglyceride (1-16:0, 2-18:1)  (cytoplasm)
   Genes: IPT1 [YDR072C]

6. inositolphosphotransferase (PI (1-16:1, 2-18:1) MIPC-A (C24))
   mannosylinositol phosphorylceramide A (C24) + 1-phosphatidyl-1D-myo-inositol (1-16:1, 2-18:1) => inositol phosphomannosylinositol phosphoceramide A (C24) + diglyceride (1-16:1, 2-18:1)  (cytoplasm)
   Genes: IPT1 [YDR072C]

7. inositolphosphotransferase (PI (1-18:0, 2-18:1) MIPC-A (C24))
   mannosylinositol phosphorylceramide A (C24) + 1-phosphatidyl-1D-myo-inositol (1-18:0, 2-18:1) => inositol phosphomannosylinositol phosphoceramide A (C24) + diglyceride (1-18:0, 2-18:1)  (cytoplasm)
   Genes: IPT1 [YDR072C]

8. inositolphosphotransferase (PI (1-18:1, 2-18:1) MIPC-A (C24))
   mannosylinositol phosphorylceramide A (C24) + 1-phosphatidyl-1D-myo-inositol (1-18:1, 2-18:1) => inositol phosphomannosylinositol phosphoceramide A (C24) + diglyceride (1-18:1, 2-18:1)  (cytoplasm)
   Genes: IPT1 [YDR072C]

9. inositolphosphotransferase (PI (1-16:0, 2-16:1) MIPC-A (C26))
   mannosylinositol phosphorylceramide A (C26) + 1-phosphatidyl-1D-myo-inositol (1-16:0, 2-16:1) => inositol phosphomannosylinositol phosphoceramide A (C26) + diglyceride (1-16:0, 2-16:1)  (cytoplasm)
   Genes: IPT1 [YDR072C]

10. inositolphosphotransferase (PI (1-16:1, 2-16:1) MIPC-A (C26))
   mannosylinositol phosphorylceramide A (C26) + 1-phosphatidyl-1D-myo-inositol (1-16:1, 2-16:1) => inositol phosphomannosylinositol phosphoceramide A (C26) + diglyceride (1-16:1, 2-16:1)  (cytoplasm)
   Genes: IPT1 [YDR072C]

11. inositolphosphotransferase (PI (1-18:0, 2-16:1) MIPC-A (C26))
   mannosylinositol phosphorylceramide A (C26) + 1-phosphatidyl-1D-myo-inositol (1-18:0, 2-16:1) => inositol phosphomannosylinositol phosphoceramide A (C26) + diglyceride (1-18:0, 2-16:1)  (cytoplasm)
   Genes: IPT1 [YDR072C]

12. inositolphosphotransferase (PI (1-18:1, 2-16:1) MIPC-A (C26))
   mannosylinositol phosphorylceramide A (C26) + 1-phosphatidyl-1D-myo-inositol (1-18:1, 2-16:1) => inositol phosphomannosylinositol phosphoceramide A (C26) + diglyceride (1-18:1, 2-16:1)  (cytoplasm)
   Genes: IPT1 [YDR072C]

13. inositolphosphotransferase (PI (1-16:0, 2-18:1) MIPC-A (C26))
   mannosylinositol phosphorylceramide A (C26) + 1-phosphatidyl-1D-myo-inositol (1-16:0, 2-18:1) => inositol phosphomannosylinositol phosphoceramide A (C26) + diglyceride (1-16:0, 2-18:1)  (cytoplasm)
   Genes: IPT1 [YDR072C]

14. inositolphosphotransferase (PI (1-16:1, 2-18:1) MIPC-A (C26))
   mannosylinositol phosphorylceramide A (C26) + 1-phosphatidyl-1D-myo-inositol (1-16:1, 2-18:1) => inositol phosphomannosylinositol phosphoceramide A (C26) + diglyceride (1-16:1, 2-18:1)  (cytoplasm)
   Genes: IPT1 [YDR072C]

15. inositolphosphotransferase (PI (1-18:0, 2-18:1) MIPC-A (C26))
   mannosylinositol phosphorylceramide A (C26) + 1-phosphatidyl-1D-myo-inositol (1-18:0, 2-18:1) => inositol phosphomannosylinositol phosphoceramide A (C26) + diglyceride (1-18:0, 2-18:1)  (cytoplasm)
   Genes: IPT1 [YDR072C]

16. inositolphosphotransferase (PI (1-18:1, 2-18:1) MIPC-A (C26))
   mannosylinositol phosphorylceramide A (C26) + 1-phosphatidyl-1D-myo-inositol (1-18:1, 2-18:1) => inositol phosphomannosylinositol phosphoceramide A (C26) + diglyceride (1-18:1, 2-18:1)  (cytoplasm)
   Genes: IPT1 [YDR072C]

17. inositolphosphotransferase (PI (1-16:0, 2-16:1) MIPC-B' (C24))
   mannosylinositol phosphorylceramide B' (C24) + 1-phosphatidyl-1D-myo-inositol (1-16:0, 2-16:1) => inositol phosphomannosylinositol phosphoceramide B' (C24) + diglyceride (1-16:0, 2-16:1)  (cytoplasm)
   Genes: IPT1 [YDR072C]

18. inositolphosphotransferase (PI (1-16:1, 2-16:1) MIPC-B' (C24))
   mannosylinositol phosphorylceramide B' (C24) + 1-phosphatidyl-1D-myo-inositol (1-16:1, 2-16:1) => inositol phosphomannosylinositol phosphoceramide B' (C24) + diglyceride (1-16:1, 2-16:1)  (cytoplasm)
   Genes: IPT1 [YDR072C]

19. inositolphosphotransferase (PI (1-18:0, 2-16:1) MIPC-B' (C24))
   mannosylinositol phosphorylceramide B' (C24) + 1-phosphatidyl-1D-myo-inositol (1-18:0, 2-16:1) => inositol phosphomannosylinositol phosphoceramide B' (C24) + diglyceride (1-18:0, 2-16:1)  (cytoplasm)
   Genes: IPT1 [YDR072C]

20. inositolphosphotransferase (PI (1-18:1, 2-16:1) MIPC-B' (C24))
   mannosylinositol phosphorylceramide B' (C24) + 1-phosphatidyl-1D-myo-inositol (1-18:1, 2-16:1) => inositol phosphomannosylinositol phosphoceramide B' (C24) + diglyceride (1-18:1, 2-16:1)  (cytoplasm)
   Genes: IPT1 [YDR072C]

21. inositolphosphotransferase (PI (1-16:0, 2-18:1) MIPC-B' (C24))
   mannosylinositol phosphorylceramide B' (C24) + 1-phosphatidyl-1D-myo-inositol (1-16:0, 2-18:1) => inositol phosphomannosylinositol phosphoceramide B' (C24) + diglyceride (1-16:0, 2-18:1)  (cytoplasm)
   Genes: IPT1 [YDR072C]

22. inositolphosphotransferase (PI (1-16:1, 2-18:1) MIPC-B' (C24))
   mannosylinositol phosphorylceramide B' (C24) + 1-phosphatidyl-1D-myo-inositol (1-16:1, 2-18:1) => inositol phosphomannosylinositol phosphoceramide B' (C24) + diglyceride (1-16:1, 2-18:1)  (cytoplasm)
   Genes: IPT1 [YDR072C]

23. inositolphosphotransferase (PI (1-18:0, 2-18:1) MIPC-B' (C24))
   mannosylinositol phosphorylceramide B' (C24) + 1-phosphatidyl-1D-myo-inositol (1-18:0, 2-18:1) => inositol phosphomannosylinositol phosphoceramide B' (C24) + diglyceride (1-18:0, 2-18:1)  (cytoplasm)
   Genes: IPT1 [YDR072C]

24. inositolphosphotransferase (PI (1-18:1, 2-18:1) MIPC-B' (C24))
   mannosylinositol phosphorylceramide B' (C24) + 1-phosphatidyl-1D-myo-inositol (1-18:1, 2-18:1) => inositol phosphomannosylinositol phosphoceramide B' (C24) + diglyceride (1-18:1, 2-18:1)  (cytoplasm)
   Genes: IPT1 [YDR072C]

25. inositolphosphotransferase (PI (1-16:0, 2-16:1) MIPC-B' (C26))
   mannosylinositol phosphorylceramide B' (C26) + 1-phosphatidyl-1D-myo-inositol (1-16:0, 2-16:1) => inositol phosphomannosylinositol phosphoceramide B' (C26) + diglyceride (1-16:0, 2-16:1)  (cytoplasm)
   Genes: IPT1 [YDR072C]

26. inositolphosphotransferase (PI (1-16:1, 2-16:1) MIPC-B' (C26))
   mannosylinositol phosphorylceramide B' (C26) + 1-phosphatidyl-1D-myo-inositol (1-16:1, 2-16:1) => inositol phosphomannosylinositol phosphoceramide B' (C26) + diglyceride (1-16:1, 2-16:1)  (cytoplasm)
   Genes: IPT1 [YDR072C]

27. inositolphosphotransferase (PI (1-18:0, 2-16:1) MIPC-B' (C26))
   mannosylinositol phosphorylceramide B' (C26) + 1-phosphatidyl-1D-myo-inositol (1-18:0, 2-16:1) => inositol phosphomannosylinositol phosphoceramide B' (C26) + diglyceride (1-18:0, 2-16:1)  (cytoplasm)
   Genes: IPT1 [YDR072C]

28. inositolphosphotransferase (PI (1-18:1, 2-16:1) MIPC-B' (C26))
   mannosylinositol phosphorylceramide B' (C26) + 1-phosphatidyl-1D-myo-inositol (1-18:1, 2-16:1) => inositol phosphomannosylinositol phosphoceramide B' (C26) + diglyceride (1-18:1, 2-16:1)  (cytoplasm)
   Genes: IPT1 [YDR072C]

29. inositolphosphotransferase (PI (1-16:0, 2-18:1) MIPC-B' (C26))
   mannosylinositol phosphorylceramide B' (C26) + 1-phosphatidyl-1D-myo-inositol (1-16:0, 2-18:1) => inositol phosphomannosylinositol phosphoceramide B' (C26) + diglyceride (1-16:0, 2-18:1)  (cytoplasm)
   Genes: IPT1 [YDR072C]

30. inositolphosphotransferase (PI (1-16:1, 2-18:1) MIPC-B' (C26))
   mannosylinositol phosphorylceramide B' (C26) + 1-phosphatidyl-1D-myo-inositol (1-16:1, 2-18:1) => inositol phosphomannosylinositol phosphoceramide B' (C26) + diglyceride (1-16:1, 2-18:1)  (cytoplasm)
   Genes: IPT1 [YDR072C]

31. inositolphosphotransferase (PI (1-18:0, 2-18:1) MIPC-B' (C26))
   mannosylinositol phosphorylceramide B' (C26) + 1-phosphatidyl-1D-myo-inositol (1-18:0, 2-18:1) => inositol phosphomannosylinositol phosphoceramide B' (C26) + diglyceride (1-18:0, 2-18:1)  (cytoplasm)
   Genes: IPT1 [YDR072C]

32. inositolphosphotransferase (PI (1-18:1, 2-18:1) MIPC-B' (C26))
   mannosylinositol phosphorylceramide B' (C26) + 1-phosphatidyl-1D-myo-inositol (1-18:1, 2-18:1) => inositol phosphomannosylinositol phosphoceramide B' (C26) + diglyceride (1-18:1, 2-18:1)  (cytoplasm)
   Genes: IPT1 [YDR072C]

33. inositolphosphotransferase (PI (1-16:0, 2-16:1) MIPC-B (C26))
   mannosylinositol phosphorylceramide B (C26) + 1-phosphatidyl-1D-myo-inositol (1-16:0, 2-16:1) => inositol phosphomannosylinositol phosphoceramide B (C26) + diglyceride (1-16:0, 2-16:1)  (cytoplasm)
   Genes: IPT1 [YDR072C]

34. inositolphosphotransferase (PI (1-16:1, 2-16:1) MIPC-B (C26))
   mannosylinositol phosphorylceramide B (C26) + 1-phosphatidyl-1D-myo-inositol (1-16:1, 2-16:1) => inositol phosphomannosylinositol phosphoceramide B (C26) + diglyceride (1-16:1, 2-16:1)  (cytoplasm)
   Genes: IPT1 [YDR072C]

35. inositolphosphotransferase (PI (1-18:0, 2-16:1) MIPC-B (C26))
   mannosylinositol phosphorylceramide B (C26) + 1-phosphatidyl-1D-myo-inositol (1-18:0, 2-16:1) => inositol phosphomannosylinositol phosphoceramide B (C26) + diglyceride (1-18:0, 2-16:1)  (cytoplasm)
   Genes: IPT1 [YDR072C]

36. inositolphosphotransferase (PI (1-18:1, 2-16:1) MIPC-B (C26))
   mannosylinositol phosphorylceramide B (C26) + 1-phosphatidyl-1D-myo-inositol (1-18:1, 2-16:1) => inositol phosphomannosylinositol phosphoceramide B (C26) + diglyceride (1-18:1, 2-16:1)  (cytoplasm)
   Genes: IPT1 [YDR072C]

37. inositolphosphotransferase (PI (1-16:0, 2-18:1) MIPC-B (C26))
   mannosylinositol phosphorylceramide B (C26) + 1-phosphatidyl-1D-myo-inositol (1-16:0, 2-18:1) => inositol phosphomannosylinositol phosphoceramide B (C26) + diglyceride (1-16:0, 2-18:1)  (cytoplasm)
   Genes: IPT1 [YDR072C]

38. inositolphosphotransferase (PI (1-16:1, 2-18:1) MIPC-B (C26))
   mannosylinositol phosphorylceramide B (C26) + 1-phosphatidyl-1D-myo-inositol (1-16:1, 2-18:1) => inositol phosphomannosylinositol phosphoceramide B (C26) + diglyceride (1-16:1, 2-18:1)  (cytoplasm)
   Genes: IPT1 [YDR072C]

39. inositolphosphotransferase (PI (1-18:0, 2-18:1) MIPC-B (C26))
   mannosylinositol phosphorylceramide B (C26) + 1-phosphatidyl-1D-myo-inositol (1-18:0, 2-18:1) => inositol phosphomannosylinositol phosphoceramide B (C26) + diglyceride (1-18:0, 2-18:1)  (cytoplasm)
   Genes: IPT1 [YDR072C]

40. inositolphosphotransferase (PI (1-18:1, 2-18:1) MIPC-B (C26))
   mannosylinositol phosphorylceramide B (C26) + 1-phosphatidyl-1D-myo-inositol (1-18:1, 2-18:1) => inositol phosphomannosylinositol phosphoceramide B (C26) + diglyceride (1-18:1, 2-18:1)  (cytoplasm)
   Genes: IPT1 [YDR072C]

41. inositolphosphotransferase (PI (1-16:0, 2-16:1) MIPC-C (C24))
   mannosylinositol phosphorylceramide C (C24) + 1-phosphatidyl-1D-myo-inositol (1-16:0, 2-16:1) => inositol phosphomannosylinositol phosphoceramide C (C24) + diglyceride (1-16:0, 2-16:1)  (cytoplasm)
   Genes: IPT1 [YDR072C]

42. inositolphosphotransferase (PI (1-16:1, 2-16:1) MIPC-C (C24))
   mannosylinositol phosphorylceramide C (C24) + 1-phosphatidyl-1D-myo-inositol (1-16:1, 2-16:1) => inositol phosphomannosylinositol phosphoceramide C (C24) + diglyceride (1-16:1, 2-16:1)  (cytoplasm)
   Genes: IPT1 [YDR072C]

43. inositolphosphotransferase (PI (1-18:0, 2-16:1) MIPC-C (C24))
   mannosylinositol phosphorylceramide C (C24) + 1-phosphatidyl-1D-myo-inositol (1-18:0, 2-16:1) => inositol phosphomannosylinositol phosphoceramide C (C24) + diglyceride (1-18:0, 2-16:1)  (cytoplasm)
   Genes: IPT1 [YDR072C]

44. inositolphosphotransferase (PI (1-18:1, 2-16:1) MIPC-C (C24))
   mannosylinositol phosphorylceramide C (C24) + 1-phosphatidyl-1D-myo-inositol (1-18:1, 2-16:1) => inositol phosphomannosylinositol phosphoceramide C (C24) + diglyceride (1-18:1, 2-16:1)  (cytoplasm)
   Genes: IPT1 [YDR072C]

45. inositolphosphotransferase (PI (1-16:0, 2-18:1) MIPC-C (C24))
   mannosylinositol phosphorylceramide C (C24) + 1-phosphatidyl-1D-myo-inositol (1-16:0, 2-18:1) => inositol phosphomannosylinositol phosphoceramide C (C24) + diglyceride (1-16:0, 2-18:1)  (cytoplasm)
   Genes: IPT1 [YDR072C]

46. inositolphosphotransferase (PI (1-16:1, 2-18:1) MIPC-C (C24))
   mannosylinositol phosphorylceramide C (C24) + 1-phosphatidyl-1D-myo-inositol (1-16:1, 2-18:1) => inositol phosphomannosylinositol phosphoceramide C (C24) + diglyceride (1-16:1, 2-18:1)  (cytoplasm)
   Genes: IPT1 [YDR072C]

47. inositolphosphotransferase (PI (1-18:0, 2-18:1) MIPC-C (C24))
   mannosylinositol phosphorylceramide C (C24) + 1-phosphatidyl-1D-myo-inositol (1-18:0, 2-18:1) => inositol phosphomannosylinositol phosphoceramide C (C24) + diglyceride (1-18:0, 2-18:1)  (cytoplasm)
   Genes: IPT1 [YDR072C]

48. inositolphosphotransferase (PI (1-18:1, 2-18:1) MIPC-C (C24))
   mannosylinositol phosphorylceramide C (C24) + 1-phosphatidyl-1D-myo-inositol (1-18:1, 2-18:1) => inositol phosphomannosylinositol phosphoceramide C (C24) + diglyceride (1-18:1, 2-18:1)  (cytoplasm)
   Genes: IPT1 [YDR072C]

49. inositolphosphotransferase (PI (1-16:0, 2-16:1) MIPC-C (C26))
   mannosylinositol phosphorylceramide C (C26) + 1-phosphatidyl-1D-myo-inositol (1-16:0, 2-16:1) => inositol phosphomannosylinositol phosphoceramide C (C26) + diglyceride (1-16:0, 2-16:1)  (cytoplasm)
   Genes: IPT1 [YDR072C]

50. inositolphosphotransferase (PI (1-16:1, 2-16:1) MIPC-C (C26))
   mannosylinositol phosphorylceramide C (C26) + 1-phosphatidyl-1D-myo-inositol (1-16:1, 2-16:1) => inositol phosphomannosylinositol phosphoceramide C (C26) + diglyceride (1-16:1, 2-16:1)  (cytoplasm)
   Genes: IPT1 [YDR072C]

51. inositolphosphotransferase (PI (1-18:0, 2-16:1) MIPC-C (C26))
   mannosylinositol phosphorylceramide C (C26) + 1-phosphatidyl-1D-myo-inositol (1-18:0, 2-16:1) => inositol phosphomannosylinositol phosphoceramide C (C26) + diglyceride (1-18:0, 2-16:1)  (cytoplasm)
   Genes: IPT1 [YDR072C]

52. inositolphosphotransferase (PI (1-18:1, 2-16:1) MIPC-C (C26))
   mannosylinositol phosphorylceramide C (C26) + 1-phosphatidyl-1D-myo-inositol (1-18:1, 2-16:1) => inositol phosphomannosylinositol phosphoceramide C (C26) + diglyceride (1-18:1, 2-16:1)  (cytoplasm)
   Genes: IPT1 [YDR072C]

53. inositolphosphotransferase (PI (1-16:0, 2-18:1) MIPC-C (C26))
   mannosylinositol phosphorylceramide C (C26) + 1-phosphatidyl-1D-myo-inositol (1-16:0, 2-18:1) => inositol phosphomannosylinositol phosphoceramide C (C26) + diglyceride (1-16:0, 2-18:1)  (cytoplasm)
   Genes: IPT1 [YDR072C]

54. inositolphosphotransferase (PI (1-16:1, 2-18:1) MIPC-C (C26))
   mannosylinositol phosphorylceramide C (C26) + 1-phosphatidyl-1D-myo-inositol (1-16:1, 2-18:1) => inositol phosphomannosylinositol phosphoceramide C (C26) + diglyceride (1-16:1, 2-18:1)  (cytoplasm)
   Genes: IPT1 [YDR072C]

55. inositolphosphotransferase (PI (1-18:0, 2-18:1) MIPC-C (C26))
   mannosylinositol phosphorylceramide C (C26) + 1-phosphatidyl-1D-myo-inositol (1-18:0, 2-18:1) => inositol phosphomannosylinositol phosphoceramide C (C26) + diglyceride (1-18:0, 2-18:1)  (cytoplasm)
   Genes: IPT1 [YDR072C]

56. inositolphosphotransferase (PI (1-18:1, 2-18:1) MIPC-C (C26))
   mannosylinositol phosphorylceramide C (C26) + 1-phosphatidyl-1D-myo-inositol (1-18:1, 2-18:1) => inositol phosphomannosylinositol phosphoceramide C (C26) + diglyceride (1-18:1, 2-18:1)  (cytoplasm)
   Genes: IPT1 [YDR072C]

57. inositolphosphotransferase (PI (1-16:0, 2-16:1) MIPC-D (C24))
   mannosylinositol phosphorylceramide D (C24) + 1-phosphatidyl-1D-myo-inositol (1-16:0, 2-16:1) => inositol phosphomannosylinositol phosphoceramide D (C24) + diglyceride (1-16:0, 2-16:1)  (cytoplasm)
   Genes: IPT1 [YDR072C]

58. inositolphosphotransferase (PI (1-16:1, 2-16:1) MIPC-D (C24))
   mannosylinositol phosphorylceramide D (C24) + 1-phosphatidyl-1D-myo-inositol (1-16:1, 2-16:1) => inositol phosphomannosylinositol phosphoceramide D (C24) + diglyceride (1-16:1, 2-16:1)  (cytoplasm)
   Genes: IPT1 [YDR072C]

59. inositolphosphotransferase (PI (1-18:0, 2-16:1) MIPC-D (C24))
   mannosylinositol phosphorylceramide D (C24) + 1-phosphatidyl-1D-myo-inositol (1-18:0, 2-16:1) => inositol phosphomannosylinositol phosphoceramide D (C24) + diglyceride (1-18:0, 2-16:1)  (cytoplasm)
   Genes: IPT1 [YDR072C]

60. inositolphosphotransferase (PI (1-18:1, 2-16:1) MIPC-D (C24))
   mannosylinositol phosphorylceramide D (C24) + 1-phosphatidyl-1D-myo-inositol (1-18:1, 2-16:1) => inositol phosphomannosylinositol phosphoceramide D (C24) + diglyceride (1-18:1, 2-16:1)  (cytoplasm)
   Genes: IPT1 [YDR072C]

61. inositolphosphotransferase (PI (1-16:0, 2-18:1) MIPC-D (C24))
   mannosylinositol phosphorylceramide D (C24) + 1-phosphatidyl-1D-myo-inositol (1-16:0, 2-18:1) => inositol phosphomannosylinositol phosphoceramide D (C24) + diglyceride (1-16:0, 2-18:1)  (cytoplasm)
   Genes: IPT1 [YDR072C]

62. inositolphosphotransferase (PI (1-16:1, 2-18:1) MIPC-D (C24))
   mannosylinositol phosphorylceramide D (C24) + 1-phosphatidyl-1D-myo-inositol (1-16:1, 2-18:1) => inositol phosphomannosylinositol phosphoceramide D (C24) + diglyceride (1-16:1, 2-18:1)  (cytoplasm)
   Genes: IPT1 [YDR072C]

63. inositolphosphotransferase (PI (1-18:0, 2-18:1) MIPC-D (C24))
   mannosylinositol phosphorylceramide D (C24) + 1-phosphatidyl-1D-myo-inositol (1-18:0, 2-18:1) => inositol phosphomannosylinositol phosphoceramide D (C24) + diglyceride (1-18:0, 2-18:1)  (cytoplasm)
   Genes: IPT1 [YDR072C]

64. inositolphosphotransferase (PI (1-18:1, 2-18:1) MIPC-D (C24))
   mannosylinositol phosphorylceramide D (C24) + 1-phosphatidyl-1D-myo-inositol (1-18:1, 2-18:1) => inositol phosphomannosylinositol phosphoceramide D (C24) + diglyceride (1-18:1, 2-18:1)  (cytoplasm)
   Genes: IPT1 [YDR072C]

65. inositolphosphotransferase (PI (1-16:0, 2-16:1) MIPC-D (C26))
   mannosylinositol phosphorylceramide D (C26) + 1-phosphatidyl-1D-myo-inositol (1-16:0, 2-16:1) => inositol phosphomannosylinositol phosphoceramide D (C26) + diglyceride (1-16:0, 2-16:1)  (cytoplasm)
   Genes: IPT1 [YDR072C]

66. inositolphosphotransferase (PI (1-16:1, 2-16:1) MIPC-D (C26))
   mannosylinositol phosphorylceramide D (C26) + 1-phosphatidyl-1D-myo-inositol (1-16:1, 2-16:1) => inositol phosphomannosylinositol phosphoceramide D (C26) + diglyceride (1-16:1, 2-16:1)  (cytoplasm)
   Genes: IPT1 [YDR072C]

67. inositolphosphotransferase (PI (1-18:0, 2-16:1) MIPC-D (C26))
   mannosylinositol phosphorylceramide D (C26) + 1-phosphatidyl-1D-myo-inositol (1-18:0, 2-16:1) => inositol phosphomannosylinositol phosphoceramide D (C26) + diglyceride (1-18:0, 2-16:1)  (cytoplasm)
   Genes: IPT1 [YDR072C]

68. inositolphosphotransferase (PI (1-18:1, 2-16:1) MIPC-D (C26))
   mannosylinositol phosphorylceramide D (C26) + 1-phosphatidyl-1D-myo-inositol (1-18:1, 2-16:1) => inositol phosphomannosylinositol phosphoceramide D (C26) + diglyceride (1-18:1, 2-16:1)  (cytoplasm)
   Genes: IPT1 [YDR072C]

69. inositolphosphotransferase (PI (1-16:0, 2-18:1) MIPC-D (C26))
   mannosylinositol phosphorylceramide D (C26) + 1-phosphatidyl-1D-myo-inositol (1-16:0, 2-18:1) => inositol phosphomannosylinositol phosphoceramide D (C26) + diglyceride (1-16:0, 2-18:1)  (cytoplasm)
   Genes: IPT1 [YDR072C]

70. inositolphosphotransferase (PI (1-16:1, 2-18:1) MIPC-D (C26))
   mannosylinositol phosphorylceramide D (C26) + 1-phosphatidyl-1D-myo-inositol (1-16:1, 2-18:1) => inositol phosphomannosylinositol phosphoceramide D (C26) + diglyceride (1-16:1, 2-18:1)  (cytoplasm)
   Genes: IPT1 [YDR072C]

71. inositolphosphotransferase (PI (1-18:0, 2-18:1) MIPC-D (C26))
   mannosylinositol phosphorylceramide D (C26) + 1-phosphatidyl-1D-myo-inositol (1-18:0, 2-18:1) => inositol phosphomannosylinositol phosphoceramide D (C26) + diglyceride (1-18:0, 2-18:1)  (cytoplasm)
   Genes: IPT1 [YDR072C]

72. inositolphosphotransferase (PI (1-18:1, 2-18:1) MIPC-D (C26))
   mannosylinositol phosphorylceramide D (C26) + 1-phosphatidyl-1D-myo-inositol (1-18:1, 2-18:1) => inositol phosphomannosylinositol phosphoceramide D (C26) + diglyceride (1-18:1, 2-18:1)  (cytoplasm)
   Genes: IPT1 [YDR072C]

73. IPC synthase (PI (1-16:0, 2-18:1) ceramide-1 (C24))
   ceramide-1 (C24) + 1-phosphatidyl-1D-myo-inositol (1-16:0, 2-18:1) => inositol-P-ceramide A (C24) + diglyceride (1-16:0, 2-18:1)  (cytoplasm)
   Genes: KEI1 [YDR367W] and AUR1 [YKL004W]

74. IPC synthase (PI (1-18:1, 2-18:1) ceramide-1 (C26))
   ceramide-1 (C26) + 1-phosphatidyl-1D-myo-inositol (1-18:1, 2-18:1) => inositol-P-ceramide A (C26) + diglyceride (1-18:1, 2-18:1)  (cytoplasm)
   Genes: KEI1 [YDR367W] and AUR1 [YKL004W]

75. IPC synthase (PI (1-18:1, 2-18:1) ceramide-2 (C24))
   ceramide-2 (C24) + 1-phosphatidyl-1D-myo-inositol (1-18:1, 2-18:1) => inositol-P-ceramide B (C24) + diglyceride (1-18:1, 2-18:1)  (cytoplasm)
   Genes: KEI1 [YDR367W] and AUR1 [YKL004W]

76. MIPC synthase
   GDP-alpha-D-mannose + inositol-P-ceramide B (C24) => GDP + H+ + mannosylinositol phosphorylceramide B (C24)  (cytoplasm)
   Genes: (CSG2 [YBR036C] and CSH1 [YBR161W]) or (CSG2 [YBR036C] and SUR1 [YPL057C])
   Note: model.S(604,601) curated (PR #222)

77. inositolphosphotransferase (PI (1-16:0, 2-16:1) MIPC-B (C24))
   mannosylinositol phosphorylceramide B (C24) + 1-phosphatidyl-1D-myo-inositol (1-16:0, 2-16:1) => inositol phosphomannosylinositol phosphoceramide B (C24) + diglyceride (1-16:0, 2-16:1)  (cytoplasm)
   Genes: IPT1 [YDR072C]

78. inositolphosphotransferase (PI (1-16:1, 2-16:1) MIPC-B (C24))
   mannosylinositol phosphorylceramide B (C24) + 1-phosphatidyl-1D-myo-inositol (1-16:1, 2-16:1) => inositol phosphomannosylinositol phosphoceramide B (C24) + diglyceride (1-16:1, 2-16:1)  (cytoplasm)
   Genes: IPT1 [YDR072C]

79. inositolphosphotransferase (PI (1-18:0, 2-16:1) MIPC-B (C24))
   mannosylinositol phosphorylceramide B (C24) + 1-phosphatidyl-1D-myo-inositol (1-18:0, 2-16:1) => inositol phosphomannosylinositol phosphoceramide B (C24) + diglyceride (1-18:0, 2-16:1)  (cytoplasm)
   Genes: IPT1 [YDR072C]

80. inositolphosphotransferase (PI (1-18:1, 2-16:1) MIPC-B (C24))
   mannosylinositol phosphorylceramide B (C24) + 1-phosphatidyl-1D-myo-inositol (1-18:1, 2-16:1) => inositol phosphomannosylinositol phosphoceramide B (C24) + diglyceride (1-18:1, 2-16:1)  (cytoplasm)
   Genes: IPT1 [YDR072C]

81. inositolphosphotransferase (PI (1-16:0, 2-18:1) MIPC-B (C24))
   mannosylinositol phosphorylceramide B (C24) + 1-phosphatidyl-1D-myo-inositol (1-16:0, 2-18:1) => inositol phosphomannosylinositol phosphoceramide B (C24) + diglyceride (1-16:0, 2-18:1)  (cytoplasm)
   Genes: IPT1 [YDR072C]

82. inositolphosphotransferase (PI (1-16:1, 2-18:1) MIPC-B (C24))
   mannosylinositol phosphorylceramide B (C24) + 1-phosphatidyl-1D-myo-inositol (1-16:1, 2-18:1) => inositol phosphomannosylinositol phosphoceramide B (C24) + diglyceride (1-16:1, 2-18:1)  (cytoplasm)
   Genes: IPT1 [YDR072C]

83. inositolphosphotransferase (PI (1-18:0, 2-18:1) MIPC-B (C24))
   mannosylinositol phosphorylceramide B (C24) + 1-phosphatidyl-1D-myo-inositol (1-18:0, 2-18:1) => inositol phosphomannosylinositol phosphoceramide B (C24) + diglyceride (1-18:0, 2-18:1)  (cytoplasm)
   Genes: IPT1 [YDR072C]

84. inositolphosphotransferase (PI (1-18:1, 2-18:1) MIPC-B (C24))
   mannosylinositol phosphorylceramide B (C24) + 1-phosphatidyl-1D-myo-inositol (1-18:1, 2-18:1) => inositol phosphomannosylinositol phosphoceramide B (C24) + diglyceride (1-18:1, 2-18:1)  (cytoplasm)
   Genes: IPT1 [YDR072C]